Biosynthesis of secondary metabolites - Nostoc sp. NIES-3756 (part 3 of 3)
KEGG pathway non01110
Organism: Nostoc sp. NIES-3756 (Prokaryotes > Bacteria > Cyanobacteriota > Nostoc)
Projected from a reference pathway through KEGG orthologs, so not all of it need apply to this organism.

## Further reactions
  Ammonia <=> L-Glutamine. L-Glutamine + H2O <=> L-Glutamate + Ammonia (R00256, EC 3.5.1.2, 6.3.5.5). Catalysed by glutaminase: NOS3756_04140, NOS3756_09280; carbamoyl-phosphate synthase large subunit: carB; carbamoyl-phosphate synthase small subunit: NOS3756_17490; phosphoribosylformylglycinamidine synthase subunit PurQ / glutaminase: NOS3756_34350.
  L-Proline <=> (S)-1-Pyrroline-5-carboxylate. L-Proline + NAD+ <=> (S)-1-Pyrroline-5-carboxylate + NADH + H+ (R01248, EC 1.5.1.2). Catalysed by pyrroline-5-carboxylate reductase: NOS3756_24870, NOS3756_40610.
  L-Proline <=> (S)-1-Pyrroline-5-carboxylate. L-Proline + NADP+ <=> (S)-1-Pyrroline-5-carboxylate + NADPH + H+ (R01251, EC 1.5.1.2). Catalysed by pyrroline-5-carboxylate reductase: NOS3756_24870, NOS3756_40610.
  L-Proline <=> (S)-1-Pyrroline-5-carboxylate. L-Proline + Quinone <=> (S)-1-Pyrroline-5-carboxylate + Hydroquinone (R01253, EC 1.5.5.2). Catalysed by RHH-type transcriptional regulator, proline utilization regulon repressor / proline dehydrogenase / delta 1-pyrroline-5-carboxylate dehydrogenase: NOS3756_52660.
  ATP + Glycerol <=> ADP + sn-Glycerol 3-phosphate (R00847, EC 2.7.1.30). Catalysed by glycerol kinase: NOS3756_15590.
  Links 1-Acylglycerol and Glycerol. 1-Acylglycerol + H2O <=> Glycerol + Fatty acid (R01351, EC 3.1.1.23). Catalysed by acylglycerol lipase: NOS3756_32600.
  Links D-Glyceraldehyde and D-Glycerate. D-Glyceraldehyde + NAD+ + H2O <=> D-Glycerate + NADH + H+ (R01752, EC 1.2.1.3). Catalysed by aldehyde dehydrogenase (NAD+): NOS3756_31890, NOS3756_42560.
  Links Triacylglycerol and 1,2-Diacyl-sn-glycerol. Triacylglycerol + H2O <=> 1,2-Diacyl-sn-glycerol + Fatty acid (R02250, EC 3.1.1.3). Catalysed by triacylglycerol lipase: NOS3756_39950.
  Phosphatidate <=> CDP-diacylglycerol. CTP + Phosphatidate <=> Diphosphate + CDP-diacylglycerol (R01799, EC 2.7.7.41). Catalysed by phosphatidate cytidylyltransferase: NOS3756_25970.
  Phosphatidate <=> 1-Acyl-sn-glycerol 3-phosphate. Phosphatidate + CoA <=> 1-Acyl-sn-glycerol 3-phosphate + Acyl-CoA (R02241, EC 2.3.1.51). Catalysed by 1-acyl-sn-glycerol-3-phosphate acyltransferase: NOS3756_18560.
  1,2-Diacyl-sn-glycerol <=> Phosphatidate. ATP + 1,2-Diacyl-sn-glycerol <=> ADP + Phosphatidate (R02240, EC 2.7.1.107). Catalysed by diacylglycerol kinase (ATP): NOS3756_30410.
  Links Triacylglycerol and 1,2-Diacyl-sn-glycerol. Triacylglycerol + CoA <=> 1,2-Diacyl-sn-glycerol + Acyl-CoA (R02251, EC 2.3.1.20). Catalysed by diacylglycerol/phytol O-acyltransferase: NOS3756_14420, NOS3756_48160.
  Links 1,2-Diacyl-sn-glycerol and Sulfoquinovosyldiacylglycerol. UDP-6-sulfoquinovose + 1,2-Diacyl-sn-glycerol <=> Sulfoquinovosyldiacylglycerol + UDP (R06867). Catalysed by sulfoquinovosyltransferase: NOS3756_03170.
  ADP <=> ATP. ATP + NDP <=> ADP + Nucleoside triphosphate (R00331, EC 2.7.4.6). Catalysed by nucleoside-diphosphate kinase: NOS3756_46190.
  L-Glutamate 5-semialdehyde <=> L-Glutamyl 5-phosphate. L-Glutamate 5-semialdehyde + Orthophosphate + NADP+ <=> L-Glutamyl 5-phosphate + NADPH + H+ (R03313, EC 1.2.1.41). Catalysed by glutamate-5-semialdehyde dehydrogenase: NOS3756_29180, NOS3756_29670.
  N-Acetyl-L-glutamate 5-semialdehyde <=> N-Acetyl-L-glutamate 5-phosphate. N-Acetyl-L-glutamate 5-semialdehyde + Orthophosphate + NADP+ <=> N-Acetyl-L-glutamate 5-phosphate + NADPH + H+ (R03443, EC 1.2.1.38). Catalysed by N-acetyl-gamma-glutamyl-phosphate reductase: NOS3756_11490, argC (NOS3756_42120).
  N-Methylputrescine <=> 1-Methylpyrrolinium. N-Methylputrescine + Oxygen + H+ <=> 1-Methylpyrrolinium + Hydrogen peroxide + Ammonia (R04027, EC 1.4.3.21). Catalysed by primary-amine oxidase: tynA.
  L-Ornithine <=> L-Proline. L-Ornithine <=> L-Proline + Ammonia (R00671, EC 4.3.1.12). Catalysed by arginine dihydrolase / ornithine cyclodeaminase: NOS3756_43270.
  sn-Glycerol 3-phosphate <=> Glycerone phosphate. sn-Glycerol 3-phosphate + NAD+ <=> Glycerone phosphate + NADH + H+ (R00842, EC 1.1.1.94). Catalysed by glycerol-3-phosphate dehydrogenase (NAD(P)+): NOS3756_36960.
  sn-Glycerol 3-phosphate <=> Glycerone phosphate. sn-Glycerol 3-phosphate + NADP+ <=> Glycerone phosphate + NADPH + H+ (R00844, EC 1.1.1.94). Catalysed by glycerol-3-phosphate dehydrogenase (NAD(P)+): NOS3756_36960.
  sn-Glycerol 3-phosphate <=> 1-Acyl-sn-glycerol 3-phosphate. Acyl phosphate + sn-Glycerol 3-phosphate <=> 1-Acyl-sn-glycerol 3-phosphate + Orthophosphate (R12241, EC 2.3.1.275). Catalysed by acyl phosphate:glycerol-3-phosphate acyltransferase: NOS3756_09840.
  D-Ribulose 5-phosphate <=> D-Xylulose 5-phosphate (R01529, EC 5.1.3.1). Catalysed by ribulose-phosphate 3-epimerase: NOS3756_50190.
  2-Polyprenyl-6-methoxyphenol <=> 2-Polyprenyl-6-methoxy-1,4-benzoquinone. 2-Polyprenyl-6-methoxyphenol + Oxygen <=> 2-Polyprenyl-6-methoxy-1,4-benzoquinone + H2O (R08773, EC 1.14.13.-). Catalysed by 2-octaprenyl-6-methoxyphenol hydroxylase: NOS3756_13660.
  D-Fructose 6-phosphate <=> D-Fructose 1,6-bisphosphate. ATP + D-Fructose 6-phosphate <=> ADP + D-Fructose 1,6-bisphosphate (R00756, EC 2.7.1.11). Catalysed by ATP-dependent phosphofructokinase / diphosphate-dependent phosphofructokinase: pfkA (NOS3756_28180).
  D-Fructose 1,6-bisphosphate <=> Glycerone phosphate + D-Glyceraldehyde 3-phosphate (R01068, EC 4.1.2.13). Catalysed by fructose-bisphosphate aldolase, class II: fda (NOS3756_08310); fructose-bisphosphate aldolase, class I: NOS3756_00750.
  D-Glyceraldehyde 3-phosphate <=> Glycerone phosphate (R01015, EC 5.3.1.1). Catalysed by triosephosphate isomerase (TIM): tpiA (NOS3756_03480).
  D-Glyceraldehyde 3-phosphate <=> 3-Phospho-D-glyceroyl phosphate. D-Glyceraldehyde 3-phosphate + Orthophosphate + NAD+ <=> 3-Phospho-D-glyceroyl phosphate + NADH + H+ (R01061, EC 1.2.1.12, 1.2.1.59). Catalysed by glyceraldehyde 3-phosphate dehydrogenase (phosphorylating): NOS3756_07090; glyceraldehyde-3-phosphate dehydrogenase (NAD(P)+) (phosphorylating): NOS3756_28700.
  D-Glyceraldehyde 3-phosphate <=> 3-Phospho-D-glyceroyl phosphate. D-Glyceraldehyde 3-phosphate + Orthophosphate + NADP+ <=> 3-Phospho-D-glyceroyl phosphate + NADPH + H+ (R01063, EC 1.2.1.59). Catalysed by glyceraldehyde-3-phosphate dehydrogenase (NAD(P)+) (phosphorylating): NOS3756_28700.
  D-Glyceraldehyde 3-phosphate + D-Fructose 6-phosphate <=> D-Erythrose 4-phosphate + D-Xylulose 5-phosphate. D-Fructose 6-phosphate + D-Glyceraldehyde 3-phosphate <=> D-Erythrose 4-phosphate + D-Xylulose 5-phosphate (R01067, EC 2.2.1.1). Catalysed by transketolase: NOS3756_15330.
  D-Glyceraldehyde 3-phosphate + Sedoheptulose 7-phosphate <=> D-Xylulose 5-phosphate + D-Ribose 5-phosphate. Sedoheptulose 7-phosphate + D-Glyceraldehyde 3-phosphate <=> D-Ribose 5-phosphate + D-Xylulose 5-phosphate (R01641, EC 2.2.1.1). Catalysed by transketolase: NOS3756_15330.
  D-Ribose 5-phosphate <=> 5-Phospho-alpha-D-ribose 1-diphosphate. ATP + D-Ribose 5-phosphate <=> AMP + 5-Phospho-alpha-D-ribose 1-diphosphate (R01049, EC 2.7.6.1). Catalysed by ribose-phosphate pyrophosphokinase: NOS3756_06950.
  D-Ribose 5-phosphate <=> D-Ribulose 5-phosphate (R01056, EC 5.3.1.6). Catalysed by ribose 5-phosphate isomerase A: NOS3756_41730.
  D-Glyceraldehyde 3-phosphate + Sedoheptulose 7-phosphate <=> D-Erythrose 4-phosphate + D-Fructose 6-phosphate. Sedoheptulose 7-phosphate + D-Glyceraldehyde 3-phosphate <=> D-Erythrose 4-phosphate + D-Fructose 6-phosphate (R08575, EC 2.2.1.2). Catalysed by transaldolase: tal_1 (NOS3756_07070), tal_2 (NOS3756_12910).
  D-Fructose 6-phosphate <=> D-Fructose 1,6-bisphosphate. D-Fructose 1,6-bisphosphate + H2O <=> D-Fructose 6-phosphate + Orthophosphate (R00762, EC 3.1.3.11). Catalysed by fructose-1,6-bisphosphatase I: NOS3756_12900; fructose-1,6-bisphosphatase II / sedoheptulose-1,7-bisphosphatase: glpX (NOS3756_50560).
  D-Fructose 6-phosphate <=> D-Fructose 1,6-bisphosphate. Diphosphate + D-Fructose 6-phosphate <=> Orthophosphate + D-Fructose 1,6-bisphosphate (R00764, EC 2.7.1.90). Catalysed by ATP-dependent phosphofructokinase / diphosphate-dependent phosphofructokinase: pfkA.
  2-Oxoadipate <=> Glutaryl-CoA. 2-Oxoadipate + CoA + NAD+ <=> Glutaryl-CoA + CO2 + NADH + H+ (R01933, EC 1.2.1.-). Catalysed by dihydrolipoyl dehydrogenase: NOS3756_35470.
  Indole <=> L-Tryptophan. L-Serine + Indole <=> L-Tryptophan + H2O (R00674, EC 4.2.1.20). Catalysed by tryptophan synthase alpha chain: trpA_1, trpA_2; tryptophan synthase beta chain: trpB_1, trpB_2.
  L-Arginine <=> Agmatine. L-Arginine <=> Agmatine + CO2 (R00566, EC 4.1.1.19). Catalysed by arginine decarboxylase: NOS3756_46200.
  Agmatine <=> Putrescine. Agmatine + H2O <=> Putrescine + Urea (R01157, EC 3.5.3.11). Catalysed by agmatinase: NOS3756_52130.
  Prephenate <=> 3-(4-Hydroxyphenyl)pyruvate. Prephenate + NAD+ <=> 3-(4-Hydroxyphenyl)pyruvate + CO2 + NADH + H+ (R01728, EC 1.3.1.12). Catalysed by chorismate mutase / prephenate dehydrogenase: NOS3756_17910.
  Isocitrate <=> Oxalosuccinate. Isocitrate + NADP+ <=> Oxalosuccinate + NADPH + H+ (R01899, EC 1.1.1.42). Catalysed by isocitrate dehydrogenase: NOS3756_19160.
  Oxalosuccinate <=> 2-Oxoglutarate. Oxalosuccinate <=> 2-Oxoglutarate + CO2 (R00268, EC 1.1.1.42). Catalysed by isocitrate dehydrogenase: NOS3756_19160.
  alpha-D-Glucose 6-phosphate <=> beta-D-Glucose 6-phosphate (R02739, EC 5.3.1.9). Catalysed by glucose-6-phosphate isomerase: NOS3756_55010.
  beta-D-Glucose 6-phosphate <=> D-Glucono-1,5-lactone 6-phosphate. beta-D-Glucose 6-phosphate + NADP+ <=> D-Glucono-1,5-lactone 6-phosphate + NADPH + H+ (R02736, EC 1.1.1.363, 1.1.1.49). Catalysed by glucose-6-phosphate 1-dehydrogenase: NOS3756_12920.
  D-Glucono-1,5-lactone 6-phosphate <=> 6-Phospho-D-gluconate. D-Glucono-1,5-lactone 6-phosphate + H2O <=> 6-Phospho-D-gluconate (R02035, EC 3.1.1.31). Catalysed by 6-phosphogluconolactonase: NOS3756_45900.
  6-Phospho-D-gluconate <=> D-Ribulose 5-phosphate. 6-Phospho-D-gluconate + NADP+ <=> D-Ribulose 5-phosphate + CO2 + NADPH + H+ (R01528, EC 1.1.1.44). Catalysed by 6-phosphogluconate dehydrogenase: NOS3756_54830.
  6-Phospho-D-gluconate <=> D-Ribulose 5-phosphate. 6-Phospho-D-gluconate + NAD+ <=> D-Ribulose 5-phosphate + CO2 + NADH + H+ (R10221, EC 1.1.1.343). Catalysed by 6-phosphogluconate dehydrogenase: NOS3756_54830.
  beta-D-Glucose 6-phosphate <=> D-Glucono-1,5-lactone 6-phosphate. beta-D-Glucose 6-phosphate + NAD+ <=> D-Glucono-1,5-lactone 6-phosphate + NADH + H+ (R10907, EC 1.1.1.363). Catalysed by glucose-6-phosphate 1-dehydrogenase: NOS3756_12920.
  alpha-D-Glucose 6-phosphate <=> beta-D-Fructose 6-phosphate (R02740, EC 5.3.1.9). Catalysed by glucose-6-phosphate isomerase: NOS3756_55010.
  alpha-D-Glucose 6-phosphate <=> D-Fructose 6-phosphate (R13199, EC 5.3.1.9). Catalysed by glucose-6-phosphate isomerase: NOS3756_55010.
  D-Glucose 6-phosphate <=> D-Glucose. ATP + D-Glucose <=> ADP + D-Glucose 6-phosphate (R00299, EC 2.7.1.2). Catalysed by glucokinase: NOS3756_00360; glucokinase: NOS3756_15020, NOS3756_43350.
  D-Gluconic acid <=> 6-Phospho-D-gluconate. ATP + D-Gluconic acid <=> ADP + 6-Phospho-D-gluconate (R01737, EC 2.7.1.12). Catalysed by gluconokinase: NOS3756_33380.
  D-Glucose 6-phosphate <=> D-Fructose 6-phosphate (R00771, EC 5.3.1.9). Catalysed by glucose-6-phosphate isomerase: NOS3756_55010.
  1D-myo-Inositol 3-phosphate <=> myo-Inositol. 1D-myo-Inositol 3-phosphate + H2O <=> myo-Inositol + Orthophosphate (R01187, EC 3.1.3.25). Catalysed by myo-inositol-1(or 4)-monophosphatase: NOS3756_13470, NOS3756_30960.
  Starch <=> D-Glucose 1-phosphate. Starch + Orthophosphate <=> Amylose + D-Glucose 1-phosphate (R02111, EC 2.4.1.1). Catalysed by glycogen phosphorylase: NOS3756_13100, NOS3756_52350; 4-alpha-glucanotransferase: NOS3756_26010.
  Starch <=> Maltose + Dextrin. Starch <=> Dextrin + Maltose (R02112, EC 3.2.1.133). Catalysed by cyclomaltodextrinase / maltogenic alpha-amylase / neopullulanase: NOS3756_46130.
  Maltodextrin <=> Maltose. Maltodextrin + H2O <=> Maltose (R11262, EC 3.2.1.133). Catalysed by cyclomaltodextrinase / maltogenic alpha-amylase / neopullulanase: NOS3756_46130.
  alpha,alpha-Trehalose <=> D-Glucose. alpha,alpha-Trehalose + H2O <=> 2 D-Glucose (R00010, EC 3.2.1.28). Catalysed by alpha,alpha-trehalase: NOS3756_49920.
  Succinate <=> Succinyl-CoA. ATP + Succinate + CoA <=> ADP + Orthophosphate + Succinyl-CoA (R00405, EC 6.2.1.5). Catalysed by succinyl-CoA synthetase alpha subunit: NOS3756_30710; succinyl-CoA synthetase beta subunit: NOS3756_30700.
  Succinate <=> Fumarate. Quinone + Succinate <=> Hydroquinone + Fumarate (R02164, EC 1.3.5.1). Catalysed by succinate dehydrogenase flavoprotein subunit: NOS3756_00390; succinate dehydrogenase iron-sulfur subunit: NOS3756_51830; succinate dehydrogenase cytochrome b subunit: NOS3756_15300.
  L-Threonine <=> Glycine. L-Threonine <=> Glycine + Acetaldehyde (R00751, EC 4.1.2.48). Catalysed by threonine aldolase: NOS3756_37470.
  L-Threonine <=> 2-Oxobutanoate. L-Threonine <=> 2-Oxobutanoate + Ammonia (R00996, EC 4.3.1.19). Catalysed by threonine dehydratase: NOS3756_22710.
  gamma-Carotene <=> Chlorobactene. gamma-Carotene + 2 Acceptor <=> Chlorobactene + 2 Reduced acceptor (R07541, EC 1.3.99.39). Catalysed by carotenoid phi-ring synthase / carotenoid chi-ring synthase: NOS3756_02240.
  (2'S)-Deoxymyxol 2'-alpha-L-fucoside <=> (3R,2'S)-Myxol 2'-alpha-L-fucoside (R07556, EC 1.14.13.-). Catalysed by beta-carotene hydroxylase: NOS3756_19310.
  (3R,2'S)-Myxol 2'-alpha-L-fucoside <=> (3S,2'S)-4-Ketomyxol 2'-alpha-L-fucoside. (3R,2'S)-Myxol 2'-alpha-L-fucoside + 2 Reduced acceptor + 2 Oxygen <=> (3S,2'S)-4-Ketomyxol 2'-alpha-L-fucoside + 2 Acceptor + 3 H2O (R07557, EC 1.14.99.64). Catalysed by beta-carotene/zeaxanthin 4-ketolase: NOS3756_22680.
  Geranyl diphosphate <=> all-trans-Nonaprenyl diphosphate. Geranyl diphosphate + 7 Isopentenyl diphosphate <=> all-trans-Nonaprenyl diphosphate + 7 Diphosphate (R09250, EC 2.5.1.84). Catalysed by all-trans-nonaprenyl-diphosphate synthase: NOS3756_52910.
  beta-Carotene <=> Echinenone (R12179). Catalysed by beta-carotene ketolase (CrtO type): NOS3756_41630.
  Links Echinenone and 3'-Hydroxyechinenone. Echinenone + 2 Reduced ferredoxin + H+ + Oxygen <=> 3'-Hydroxyechinenone + 2 Oxidized ferredoxin + H2O (R07561, EC 1.14.13.-). Catalysed by beta-carotene hydroxylase: NOS3756_19310.
  Links 3'-Hydroxyechinenone and Phoenicoxanthin. 3'-Hydroxyechinenone + 2 Reduced acceptor + 2 Oxygen <=> Phoenicoxanthin + 2 Acceptor + 3 H2O (R07566, EC 1.14.99.64). Catalysed by beta-carotene/zeaxanthin 4-ketolase: NOS3756_22680.
  Adonixanthin <=> Astaxanthin. Adonixanthin + 2 Reduced acceptor + 2 Oxygen <=> Astaxanthin + 2 Acceptor + 3 H2O (R07573, EC 1.14.99.64). Catalysed by beta-carotene/zeaxanthin 4-ketolase: NOS3756_22680.
  3-Hydroxyechinenone <=> Phoenicoxanthin. 3-Hydroxyechinenone + 2 Reduced acceptor + 2 Oxygen <=> Phoenicoxanthin + 2 Acceptor + 3 H2O (R07567, EC 1.14.99.63). Catalysed by beta-carotene/zeaxanthin 4-ketolase: NOS3756_22680.
  Echinenone <=> Canthaxanthin (R12180). Catalysed by beta-carotene ketolase (CrtO type): NOS3756_41630.
  Zeaxanthin <=> Adonixanthin. Zeaxanthin + 2 Reduced acceptor + 2 Oxygen <=> Adonixanthin + 2 Acceptor + 3 H2O (R07571, EC 1.14.99.64). Catalysed by beta-carotene/zeaxanthin 4-ketolase: NOS3756_22680.
  Links beta-Cryptoxanthin and 3'-Hydroxyechinenone. beta-Cryptoxanthin + 2 Reduced acceptor + 2 Oxygen <=> 3'-Hydroxyechinenone + 2 Acceptor + 3 H2O (R07564, EC 1.14.99.63). Catalysed by beta-carotene/zeaxanthin 4-ketolase: NOS3756_22680.
  beta-Cryptoxanthin <=> 3-Hydroxyechinenone. beta-Cryptoxanthin + 2 Reduced acceptor + 2 Oxygen <=> 3-Hydroxyechinenone + 2 Acceptor + 3 H2O (R07565, EC 1.14.99.64). Catalysed by beta-carotene/zeaxanthin 4-ketolase: NOS3756_22680.
  Penicillin <=> Penicilloic acid. Penicillin + H2O <=> Penicilloic acid (R06363, EC 3.5.2.6). Catalysed by beta-lactamase class A: NOS3756_01340, NOS3756_10730, NOS3756_27550, NOS3756_56620.
  Fe-coproporphyrin III <=> Coproporphyrin III. Fe-coproporphyrin III + 2 H+ <=> Coproporphyrin III + Fe2+ (R11329, EC 4.99.1.9). Catalysed by protoporphyrin/coproporphyrin ferrochelatase: NOS3756_09340, NOS3756_41700.
  Aminofructose 6-phosphate <=> Iminoerythrose 4-phosphate. Aminofructose 6-phosphate + D-Ribose 5-phosphate <=> Iminoerythrose 4-phosphate + Sedoheptulose 7-phosphate (R06590, EC 2.2.1.1). Catalysed by transketolase: NOS3756_15330.
  Cadaverine <=> 5-Aminopentanal. Cadaverine + H2O + Oxygen <=> 5-Aminopentanal + Ammonia + Hydrogen peroxide (R06740, EC 1.4.3.21). Catalysed by primary-amine oxidase: tynA.
  AMP <=> ADP. ATP + AMP <=> 2 ADP (R00127, EC 2.7.4.3). Catalysed by adenylate kinase: adk (NOS3756_12430), NOS3756_41560.
  IMP <=> 1-(5'-Phosphoribosyl)-5-formamido-4-imidazolecarboxamide. IMP + H2O <=> 1-(5'-Phosphoribosyl)-5-formamido-4-imidazolecarboxamide (R01127, EC 3.5.4.10). Catalysed by phosphoribosylaminoimidazolecarboxamide formyltransferase / IMP cyclohydrolase: purH (NOS3756_00020).
  IMP <=> Xanthosine 5'-phosphate. IMP + NAD+ + H2O <=> Xanthosine 5'-phosphate + NADH + H+ (R01130, EC 1.1.1.205). Catalysed by IMP dehydrogenase: NOS3756_18380.
  Xanthosine 5'-phosphate <=> Xanthosine. Xanthosine 5'-phosphate + H2O <=> Xanthosine + Orthophosphate (R02719, EC 3.1.3.5). Catalysed by 5'/3'-nucleotidase: surE (NOS3756_30030), NOS3756_48500.
  L-Asparagine <=> L-Aspartate. L-Asparagine + H2O <=> L-Aspartate + Ammonia (R00485, EC 3.5.1.1). Catalysed by L-asparaginase: NOS3756_12140; L-asparaginase / beta-aspartyl-peptidase: NOS3756_19450.
  Sulfate <=> Adenylyl sulfate. ATP + Sulfate <=> Diphosphate + Adenylyl sulfate (R00529, EC 2.7.7.4). Catalysed by sulfate adenylyltransferase: sat (NOS3756_55150).
  Ethanol <=> Acetaldehyde. Ethanol + NADP+ <=> Acetaldehyde + NADPH + H+ (R00746, EC 1.1.1.2). Catalysed by alcohol/geraniol dehydrogenase (NADP+): NOS3756_12740.
  Ethanol <=> Acetaldehyde. Ethanol + NAD+ <=> Acetaldehyde + NADH + H+ (R00754, EC 1.1.1.1). Catalysed by S-(hydroxymethyl)glutathione dehydrogenase / alcohol dehydrogenase: NOS3756_13040.
  5-Phosphoribosylamine <=> 5-Phospho-alpha-D-ribose 1-diphosphate. 5-Phosphoribosylamine + Diphosphate + L-Glutamate <=> L-Glutamine + 5-Phospho-alpha-D-ribose 1-diphosphate + H2O (R01072, EC 2.4.2.14). Catalysed by amidophosphoribosyltransferase: NOS3756_42840.
  beta-D-Glucose <=> beta-D-Glucose 6-phosphate. ATP + beta-D-Glucose <=> ADP + beta-D-Glucose 6-phosphate (R01600, EC 2.7.1.2). Catalysed by glucokinase: NOS3756_00360; glucokinase: NOS3756_15020, NOS3756_43350.
  beta-D-Glucose <=> beta-D-Glucose 6-phosphate. Polyphosphate + beta-D-Glucose <=> Polyphosphate + beta-D-Glucose 6-phosphate (R02187, EC 2.7.1.63). Catalysed by polyphosphate glucokinase: NOS3756_40380.
  alpha-D-Glucose <=> alpha-D-Glucose 6-phosphate. ATP + alpha-D-Glucose <=> ADP + alpha-D-Glucose 6-phosphate (R01786, EC 2.7.1.2). Catalysed by glucokinase: NOS3756_00360; glucokinase: NOS3756_15020, NOS3756_43350.
  alpha-D-Glucose <=> alpha-D-Glucose 6-phosphate. Polyphosphate + alpha-D-Glucose <=> Polyphosphate + alpha-D-Glucose 6-phosphate (R02189, EC 2.7.1.63). Catalysed by polyphosphate glucokinase: NOS3756_40380.
  N-Acetylornithine <=> N-Acetyl-L-glutamate 5-semialdehyde. N-Acetylornithine + 2-Oxoglutarate <=> N-Acetyl-L-glutamate 5-semialdehyde + L-Glutamate (R02283, EC 2.6.1.11). Catalysed by acetylornithine/N-succinyldiaminopimelate aminotransferase: NOS3756_48720.
  Bilirubin <=> Biliverdin. Bilirubin + NAD+ <=> Biliverdin + NADH + H+ (R02391, EC 1.3.1.24). Catalysed by biliverdin reductase: NOS3756_15210.
  Bilirubin <=> Biliverdin. Bilirubin + NADP+ <=> Biliverdin + NADPH + H+ (R02393, EC 1.3.1.24). Catalysed by biliverdin reductase: NOS3756_15210.
  5-Phosphoribosylamine <=> 5'-Phosphoribosylglycinamide. ATP + 5-Phosphoribosylamine + Glycine <=> ADP + Orthophosphate + 5'-Phosphoribosylglycinamide (R04144, EC 6.3.4.13). Catalysed by phosphoribosylamine---glycine ligase: NOS3756_21070.
  5'-Phosphoribosylglycinamide <=> 5'-Phosphoribosyl-N-formylglycinamide. 10-Formyltetrahydrofolate + 5'-Phosphoribosylglycinamide <=> Tetrahydrofolate + 5'-Phosphoribosyl-N-formylglycinamide (R04325, EC 2.1.2.2). Catalysed by phosphoribosylglycinamide formyltransferase 1: NOS3756_07630.
  5'-Phosphoribosyl-N-formylglycinamide <=> 2-(Formamido)-N1-(5'-phosphoribosyl)acetamidine. ATP + 5'-Phosphoribosyl-N-formylglycinamide + L-Glutamine + H2O <=> ADP + Orthophosphate + 2-(Formamido)-N1-(5'-phosphoribosyl)acetamidine + L-Glutamate (R04463, EC 6.3.5.3). Catalysed by phosphoribosylformylglycinamidine synthase subunit PurS: NOS3756_34360; phosphoribosylformylglycinamidine synthase subunit PurQ / glutaminase: NOS3756_34350; phosphoribosylformylglycinamidine synthase subunit PurL: NOS3756_42830.
  2-(Formamido)-N1-(5'-phosphoribosyl)acetamidine <=> Aminoimidazole ribotide. ATP + 2-(Formamido)-N1-(5'-phosphoribosyl)acetamidine <=> ADP + Orthophosphate + Aminoimidazole ribotide (R04208, EC 6.3.3.1). Catalysed by phosphoribosylformylglycinamidine cyclo-ligase: NOS3756_10050.
  Aminoimidazole ribotide <=> 5-Carboxyamino-1-(5-phospho-D-ribosyl)imidazole. ATP + Aminoimidazole ribotide + HCO3- <=> ADP + Orthophosphate + 5-Carboxyamino-1-(5-phospho-D-ribosyl)imidazole (R07404, EC 6.3.4.18). Catalysed by 5-(carboxyamino)imidazole ribonucleotide synthase: NOS3756_50340.
  5-Carboxyamino-1-(5-phospho-D-ribosyl)imidazole <=> 1-(5-Phospho-D-ribosyl)-5-amino-4-imidazolecarboxylate (R07405, EC 5.4.99.18). Catalysed by 5-(carboxyamino)imidazole ribonucleotide mutase: NOS3756_25330.
  1-(5-Phospho-D-ribosyl)-5-amino-4-imidazolecarboxylate <=> 1-(5'-Phosphoribosyl)-5-amino-4-(N-succinocarboxamide)-imidazole. ATP + 1-(5-Phospho-D-ribosyl)-5-amino-4-imidazolecarboxylate + L-Aspartate <=> ADP + Orthophosphate + 1-(5'-Phosphoribosyl)-5-amino-4-(N-succinocarboxamide)-imidazole (R04591, EC 6.3.2.6). Catalysed by phosphoribosylaminoimidazole-succinocarboxamide synthase: NOS3756_45710.
  1-(5'-Phosphoribosyl)-5-amino-4-(N-succinocarboxamide)-imidazole <=> 1-(5'-Phosphoribosyl)-5-amino-4-imidazolecarboxamide. 1-(5'-Phosphoribosyl)-5-amino-4-(N-succinocarboxamide)-imidazole <=> Fumarate + 1-(5'-Phosphoribosyl)-5-amino-4-imidazolecarboxamide (R04559, EC 4.3.2.2). Catalysed by adenylosuccinate lyase: NOS3756_39610.
  1-(5'-Phosphoribosyl)-5-amino-4-imidazolecarboxamide <=> 1-(5'-Phosphoribosyl)-5-formamido-4-imidazolecarboxamide. 10-Formyltetrahydrofolate + 1-(5'-Phosphoribosyl)-5-amino-4-imidazolecarboxamide <=> Tetrahydrofolate + 1-(5'-Phosphoribosyl)-5-formamido-4-imidazolecarboxamide (R04560, EC 2.1.2.3). Catalysed by phosphoribosylaminoimidazolecarboxamide formyltransferase / IMP cyclohydrolase: purH.
  5'-Phosphoribosylglycinamide <=> 5'-Phosphoribosyl-N-formylglycinamide. Formate + ATP + 5'-Phosphoribosylglycinamide <=> ADP + Orthophosphate + 5'-Phosphoribosyl-N-formylglycinamide (R06974, EC 6.3.1.21). Catalysed by phosphoribosylglycinamide formyltransferase 2: purT (NOS3756_32330).
  Chlorophyllide <=> Protochlorophyllide. Chlorophyllide + NADP+ <=> Protochlorophyllide + NADPH + H+ (R03845, EC 1.3.1.33). Catalysed by protochlorophyllide reductase: NOS3756_00430.
  Chlorophyllide <=> Protochlorophyllide. Chlorophyllide + Oxidized ferredoxin + 2 ADP + 2 Orthophosphate <=> Protochlorophyllide + Reduced ferredoxin + 2 ATP + 2 H2O (R06282, EC 1.3.7.7). Catalysed by light-independent protochlorophyllide reductase subunit L: chlL (NOS3756_41240); light-independent protochlorophyllide reductase subunit N: NOS3756_41220.
  Chlorophyllide <=> Chlorophyll a. Chlorophyllide + Phytyl diphosphate <=> Chlorophyll a + Diphosphate (R06284, EC 2.5.1.62). Catalysed by chlorophyll/bacteriochlorophyll a synthase: NOS3756_25920.
  Chlorophyllide b <=> Chlorophyll b. Chlorophyllide b + Phytyl diphosphate <=> Chlorophyll b + Diphosphate (R09067, EC 2.5.1.62). Catalysed by chlorophyll/bacteriochlorophyll a synthase: NOS3756_25920.
  Bacteriochlorophyllide a <=> Geranylgeranyl bacteriochlorophyllide a. Geranylgeranyl diphosphate + Bacteriochlorophyllide a <=> Geranylgeranyl bacteriochlorophyllide a + Diphosphate (R11514, EC 2.5.1.133). Catalysed by chlorophyll/bacteriochlorophyll a synthase: NOS3756_25920.
  Divinyl chlorophyllide a <=> Divinylprotochlorophyllide. Divinyl chlorophyllide a + NADP+ <=> Divinylprotochlorophyllide + NADPH + H+ (R06286, EC 1.3.1.33). Catalysed by protochlorophyllide reductase: NOS3756_00430.
  Diplopterol <=> Squalene. Squalene + H2O <=> Diplopterol (R07323, EC 4.2.1.129). Catalysed by squalene-hopene/tetraprenyl-beta-curcumene cyclase: NOS3756_03280.
  Bacteriochlorophyll a <=> Geranylgeranyl bacteriochlorophyllide a. Bacteriochlorophyll a + 3 NADP+ <=> Geranylgeranyl bacteriochlorophyllide a + 3 NADPH + 3 H+ (R11226, EC 1.3.1.111). Catalysed by geranylgeranyl diphosphate/geranylgeranyl-bacteriochlorophyllide a reductase: NOS3756_20520.
  UDP-glucose <=> D-Glucose 1-phosphate. UTP + D-Glucose 1-phosphate <=> Diphosphate + UDP-glucose (R00289, EC 2.7.7.9). Catalysed by UTP--glucose-1-phosphate uridylyltransferase: NOS3756_21850; UTP---glucose-1-phosphate uridylyltransferase: NOS3756_46210.
  D-Fructose <=> D-Fructose 6-phosphate. ATP + D-Fructose <=> ADP + D-Fructose 6-phosphate (R00760, EC 2.7.1.4). Catalysed by fructokinase: NOS3756_32480.
  Sucrose 6'-phosphate <=> Sucrose. Sucrose 6'-phosphate + H2O <=> Sucrose + Orthophosphate (R00805, EC 3.1.3.24). Catalysed by sucrose-6-phosphatase: NOS3756_02770.
  Sucrose <=> D-Fructose. Sucrose + H2O <=> D-Fructose + D-Glucose (R00801, EC 3.2.1.20, 3.2.1.26). Catalysed by alpha-glucosidase: NOS3756_55300; beta-fructofuranosidase: NOS3756_17070, NOS3756_21970.
  Sucrose <=> UDP-glucose. UDP-glucose + D-Fructose <=> UDP + Sucrose (R00806, EC 2.4.1.13). Catalysed by sucrose synthase: NOS3756_14120, susA (NOS3756_17730).
  Links UDP-glucose and UDP-6-sulfoquinovose. UDP-glucose + Sulfite <=> UDP-6-sulfoquinovose + H2O (R05775, EC 3.13.1.1). Catalysed by UDP-sulfoquinovose synthase: NOS3756_03160.
  Prephytoene diphosphate <=> all-trans-Phytoene + Diphosphate (R07270, EC 2.5.1.32). Catalysed by 15-cis-phytoene synthase: NOS3756_19120.
  Enzyme N6-(dihydrolipoyl)lysine + NAD+ <=> Enzyme N6-(lipoyl)lysine + NADH + H+ (R07618, EC 1.8.1.4). Catalysed by dihydrolipoyl dehydrogenase: NOS3756_35470.
  5-Bromo-L-tryptophan + Oxygen <=> 5-Bromoskatole + Cyanide ion + CO2 + Hydrogen peroxide + H+ (R13634, EC 1.3.3.18). Catalysed by 5-bromoskatole synthase: NOS3756_43580.

## Other genes on the map
  NOS3756_41370: Rhodanese domain protein [K02439; EC 2.8.1.1]
  plsX (NOS3756_18530): fatty acid/phospholipid synthesis protein PlsX [K03621; EC 2.3.1.274]

## Modules complete in this genome
  Lysine biosynthesis, DAP aminotransferase pathway, aspartate => lysine (M00527)
  Tocopherol/tocotorienol biosynthesis, homogentisate + phytyl/geranylgeranyl-PP => tocopherol/tocotorienol (M00112)
  Cysteine biosynthesis, serine => cysteine (M00021)
  Tryptophan biosynthesis, chorismate => tryptophan (M00023)
  C10-C20 isoprenoid biosynthesis, bacteria (M00364)
  Threonine biosynthesis, aspartate => homoserine => threonine (M00018)
  Heme biosynthesis, plants and bacteria, glutamate => heme (M00121)
  C5 isoprenoid biosynthesis, non-mevalonate pathway (M00096)
  Lycopene biosynthesis, geranylgeranyl-PP => lycopene (M00097)
  Trehalose biosynthesis, D-glucose-1P => trehalose (M00565)
  Leucine biosynthesis, 2-oxoisovalerate => 2-oxoisocaproate (M00432)
  dTDP-L-Rha biosynthesis, Glc-1P => dTDP-L-Rha (M00793)
  Phylloquinone biosynthesis, chorismate (+ phytyl-PP) => phylloquinol (M00932)
  Ornithine-ammonia cycle (M00978)
  Zeaxanthin biosynthesis, lycopene => beta-carotene => zeaxanthin (M01045)
